One subsystem of Pseudoalteromonas haloplanktis TAC125 SEED model (ModelSEED/ProjectNotebooks), a genome-scale metabolic model of Pseudoalteromonas translucida TAC125: 9 reactions and 16 genes.

1. L-Isoleucine:2-oxoglutarate aminotransferase, EC 2.6.1.42
   2-Oxoglutarate + L-Isoleucine <=> L-Glutamate + 3MOP  (cytosol)
   Genes: peg.2102

2. rxn07434, EC 1.2.4.4
   TPP + H+ + 3MOP => CO2 + 2-Methyl-1-hydroxybutyl-TPP  (cytosol)
   Genes: peg.1387 and peg.1388

3. rxn07435, EC 1.2.4.4
   Lipoamide + 2-Methyl-1-hydroxybutyl-TPP <=> TPP + S-(2-Methylbutanoyl)-dihydrolipoamide-E  (cytosol)
   Genes: peg.1387 and peg.1388

4. (S)-2-methylbutanoyl-CoA:enzyme N6-(dihydrolipoyl)lysine, EC 2.3.1.168
   Dihydrolipoamide + 2-Methylbutyryl-CoA <=> CoA + S-(2-Methylbutanoyl)-dihydrolipoamide-E  (cytosol)
   Genes: peg.1116

5. (2S,3S)-3-Hydroxy-2-methylbutanoyl-CoA hydro-liase, EC 4.2.1.17
   2-methyl-3-hydroxy-butyryl-CoA <=> H2O + Tiglyl-CoA  (cytosol)
   Genes: peg.1046 or peg.1731 or peg.22

6. (S)-2-methylbutanoyl-CoA:acceptor 2,3-oxidoreductase, EC 1.3.99.3
   FAD + 2-Methylbutyryl-CoA <=> FADH2 + Tiglyl-CoA  (cytosol)
   Genes: peg.1044

7. (2S,3S)-3-hydroxy-2-methylbutanoyl-CoA:NAD+ oxidoreductase, EC 1.1.1.35
   NAD + 2-methyl-3-hydroxy-butyryl-CoA <=> NADH + H+ + 2-Methylacetoacetyl-CoA  (cytosol)
   Genes: (peg.1046 and peg.1731) or (peg.1046 and peg.22) or (peg.1046 and peg.383)

8. Propanoyl-CoA:acetyl-CoA C-acyltransferase, EC 2.3.1.16
   Acetyl-CoA + Propionyl-CoA <=> CoA + 2-Methylacetoacetyl-CoA  (cytosol)
   Genes: peg.1042 or peg.1320 or peg.21

9. (S)-2-methylbutanoyl-CoA:oxygen 2,3-oxidoreductase, EC 1.3.99.2
   O2 + 2 2-Methylbutyryl-CoA => 2 H2O + 2 Tiglyl-CoA  (cytosol)
   Genes: peg.2146 or peg.3302 or peg.757 or peg.871

Subsystem: Isoleucine degradation